iML1515_updated (SchubertP/DeleteriousGenes): Threonine and Lysine Metabolism
Organism: Escherichia coli str. K-12 substr. MG1655
20 reactions and 26 genes.

reaction | equation | compartment | EC | gene rule | PMID
Succinyl-diaminopimelate desuccinylase | H2O + N-Succinyl-LL-2,6-diaminoheptanedioate => LL-2,6-Diaminoheptanedioate + Succinate | cytosol | 3.5.1.18 | dapE [b2472] | -
Diaminopimelate epimerase | LL-2,6-Diaminoheptanedioate <=> Meso-2,6-Diaminoheptanedioate | cytosol | 5.1.1.7 | dapF [b3809] | -
Diaminopimelate decarboxylase | Meso-2,6-Diaminoheptanedioate + H+ => CO2 + L-Lysine | cytosol | 4.1.1.20 | lysA [b2838] | -
Lysine 2,3-aminomutase | L-Lysine <=> (3S)-3,6-Diaminohexanoate | cytosol | 5.4.3.2 | epmB [b4146] | -
Lysine decarboxylase | H+ + L-Lysine => 1,5-Diaminopentane + CO2 | cytosol | 4.1.1.18 | ldcC [b0186] or cadA [b4131] | -
Homoserine kinase | ATP + L-Homoserine => ADP + H+ + O-Phospho-L-homoserine | cytosol | 2.7.1.39 | thrB [b0003] | -
Threonine synthase | H2O + O-Phospho-L-homoserine => Phosphate + L-Threonine | cytosol | 4.2.3.1 | thrC [b0004] | -
Threonine aldolase | L-Threonine => Acetaldehyde + Glycine | cytosol | 4.1.2.48, 4.1.2.5 | glyA [b2551] or ltaE [b0870] | -
Succinyldiaminopimelate transaminase | 2-Oxoglutarate + N-Succinyl-LL-2,6-diaminoheptanedioate <=> L-Glutamate + N-Succinyl-2-L-amino-6-oxoheptanedioate | cytosol | 2.6.1.17 | argD [b3359] or puuE [b1302] or astC [b1748] or gabT [b2662] or serC [b0907] | -
Aspartate kinase | L-Aspartate + ATP <=> 4-Phospho-L-aspartate + ADP | cytosol | 2.7.2.4 | thrA [b0002] or metL [b3940] or lysC [b4024] | -
Aspartate-semialdehyde dehydrogenase | L-Aspartate 4-semialdehyde + Nicotinamide adenine dinucleotide phosphate + Phosphate <=> 4-Phospho-L-aspartate + H+ + Nicotinamide adenine dinucleotide phosphate - reduced | cytosol | 1.2.1.11 | asd [b3433] | -
Homoserine dehydrogenase (NADPH) | L-Homoserine + Nicotinamide adenine dinucleotide phosphate <=> L-Aspartate 4-semialdehyde + H+ + Nicotinamide adenine dinucleotide phosphate - reduced | cytosol | 1.1.1.3 | metL [b3940] or thrA [b0002] | -
Dihydrodipicolinate synthase | L-Aspartate 4-semialdehyde + Pyruvate => 2,3-Dihydrodipicolinate + 2 H2O + H+ | cytosol | - | dapA [b2478] | -
Dihydrodipicolinate reductase (NADPH) | 2,3-Dihydrodipicolinate + H+ + Nicotinamide adenine dinucleotide phosphate - reduced => Nicotinamide adenine dinucleotide phosphate + 2,3,4,5-Tetrahydrodipicolinate | cytosol | 1.3.1.26 | dapB [b0031] | -
Tetrahydrodipicolinate succinylase | H2O + Succinyl-CoA + 2,3,4,5-Tetrahydrodipicolinate => Coenzyme A + N-Succinyl-2-L-amino-6-oxoheptanedioate | cytosol | 2.3.1.117 | dapD [b0166] | -
Phospho-L-threonine phosphatase (periplasmic) | H2O + L-Threonine O-3-phosphate => Phosphate + L-Threonine | periplasm | 3.1.3 | aphA [b4055] or phoA [b0383] | -
L-allo-Threonine Aldolase | L-Allo-threonine => Acetaldehyde + Glycine | cytosol | - | glyA [b2551] or ltaE [b0870] | -
L-allo-threonine dehydrogenase | L-Allo-threonine + Nicotinamide adenine dinucleotide phosphate <=> L-2-Amino-3-oxobutanoate + H+ + Nicotinamide adenine dinucleotide phosphate - reduced | cytosol | 1.1.1.381 | ydfG [b1539] | -
L-2-amino-3-oxobutanoate decarboxylation (spontaneous) | L-2-Amino-3-oxobutanoate + H+ => Aminoacetone + CO2 | cytosol | 1.1.1.381 | none (spontaneous) | -
Aminopropanol dehydrogenase reversible | Aminoacetone + H+ + Nicotinamide adenine dinucleotide - reduced <=> 1-Aminopropan-2-ol + Nicotinamide adenine dinucleotide | cytosol | 1.1.1.75, 2.3.1.37 | gldA [b3945] | -

Genes: epmB, dapE, dapF, dapB, thrB, argD, puuE, astC, gabT, serC, thrC, dapA, thrA, metL, lysC, asd, lysA, aphA, phoA, ldcC, cadA, dapD, glyA, ltaE, ydfG, gldA